A KEGG organism pathway
Organism: Campylobacter coli 15-537360 (Prokaryotes > Bacteria > Campylobacterota > Campylobacter)
Projected from a reference pathway through KEGG orthologs, so not all of it need apply to this organism.

Reaction sequence 1:
1. D-Fructose 6-phosphate => D-Glucosamine 6-phosphate. L-Glutamine + D-Fructose 6-phosphate <=> L-Glutamate + D-Glucosamine 6-phosphate (R00768, EC 2.6.1.16). Catalysed by glutamine---fructose-6-phosphate transaminase (isomerizing): glmS (N149_1330).
2. D-Glucosamine 6-phosphate => alpha-D-Glucosamine 1-phosphate. alpha-D-Glucosamine 1-phosphate <=> D-Glucosamine 6-phosphate (R02060, EC 5.4.2.10). Catalysed by phosphoglucosamine mutase: N149_0357.
3. alpha-D-Glucosamine 1-phosphate => N-Acetyl-alpha-D-glucosamine 1-phosphate. Acetyl-CoA + alpha-D-Glucosamine 1-phosphate <=> CoA + N-Acetyl-alpha-D-glucosamine 1-phosphate (R05332, EC 2.3.1.157). Catalysed by bifunctional UDP-N-acetylglucosamine pyrophosphorylase / glucosamine-1-phosphate N-acetyltransferase: glmU (N149_0761).
4. N-Acetyl-alpha-D-glucosamine 1-phosphate => UDP-N-acetyl-alpha-D-glucosamine. UTP + N-Acetyl-alpha-D-glucosamine 1-phosphate <=> Diphosphate + UDP-N-acetyl-alpha-D-glucosamine (R00416, EC 2.7.7.23). Catalysed by bifunctional UDP-N-acetylglucosamine pyrophosphorylase / glucosamine-1-phosphate N-acetyltransferase: glmU.
5. UDP-N-acetyl-alpha-D-glucosamine => UDP-N-acetyl-3-(1-carboxyvinyl)-D-glucosamine. Phosphoenolpyruvate + UDP-N-acetyl-alpha-D-glucosamine <=> UDP-N-acetyl-3-(1-carboxyvinyl)-D-glucosamine + Orthophosphate (R00660, EC 2.5.1.7). Catalysed by UDP-N-acetylglucosamine 1-carboxyvinyltransferase: murA (N149_0860).
6. UDP-N-acetyl-3-(1-carboxyvinyl)-D-glucosamine => UDP-N-acetylmuramate. UDP-N-acetylmuramate + NAD+ <=> UDP-N-acetyl-3-(1-carboxyvinyl)-D-glucosamine + NADH + H+ (R03191, EC 1.3.1.98). Catalysed by UDP-N-acetylmuramate dehydrogenase: N149_1630. Alternatively: UDP-N-acetylmuramate + NADP+ <=> UDP-N-acetyl-3-(1-carboxyvinyl)-D-glucosamine + NADPH + H+ (R03192, EC 1.3.1.98). Catalysed by UDP-N-acetylmuramate dehydrogenase: N149_1630.

Reaction sequence 2:
1. UDP-N-acetyl-alpha-D-glucosamine => UDP-2-acetamido-2,6-dideoxy-beta-L-arabino-hexos-4-ulose. UDP-N-acetyl-alpha-D-glucosamine <=> UDP-2-acetamido-2,6-dideoxy-beta-L-arabino-hexos-4-ulose + H2O (R09697, EC 4.2.1.115). Catalysed by UDP-N-acetylglucosamine 4,6-dehydratase: pseB (N149_1254).
2. UDP-2-acetamido-2,6-dideoxy-beta-L-arabino-hexos-4-ulose => UDP-4-amino-4,6-dideoxy-N-acetyl-beta-L-altrosamine. UDP-4-amino-4,6-dideoxy-N-acetyl-beta-L-altrosamine + 2-Oxoglutarate <=> UDP-2-acetamido-2,6-dideoxy-beta-L-arabino-hexos-4-ulose + L-Glutamate (R09825, EC 2.6.1.92). Catalysed by UDP-4-amino-4,6-dideoxy-L-N-acetyl-beta-L-altrosamine transaminase: pseC (N149_1255).
3. UDP-4-amino-4,6-dideoxy-N-acetyl-beta-L-altrosamine => UDP-2,4-bis(acetamido)-2,4,6-trideoxy-beta-L-altropyranose. UDP-4-amino-4,6-dideoxy-N-acetyl-beta-L-altrosamine + Acetyl-CoA <=> UDP-2,4-bis(acetamido)-2,4,6-trideoxy-beta-L-altropyranose + CoA (R09842, EC 2.3.1.202). Catalysed by UDP-4-amino-4,6-dideoxy-N-acetyl-beta-L-altrosamine N-acetyltransferase: pseH (N149_1276).
4. UDP-2,4-bis(acetamido)-2,4,6-trideoxy-beta-L-altropyranose => 2,4-Bis(acetamido)-2,4,6-trideoxy-beta-L-altropyranose. UDP-2,4-bis(acetamido)-2,4,6-trideoxy-beta-L-altropyranose + H2O <=> 2,4-Bis(acetamido)-2,4,6-trideoxy-beta-L-altropyranose + UDP (R09834, EC 3.6.1.57). Catalysed by UDP-2,4-diacetamido-2,4,6-trideoxy-beta-L-altropyranose hydrolase: pseG (N149_1275).
5. 2,4-Bis(acetamido)-2,4,6-trideoxy-beta-L-altropyranose => Pseudaminic acid. 2,4-Bis(acetamido)-2,4,6-trideoxy-beta-L-altropyranose + Phosphoenolpyruvate + H2O <=> Pseudaminic acid + Orthophosphate (R09841, EC 2.5.1.97). Catalysed by pseudaminic acid synthase: pseI (N149_1280).
6. Pseudaminic acid => CMP-pseudaminic acid. Pseudaminic acid + CTP <=> CMP-pseudaminic acid + Diphosphate (R09843, EC 2.7.7.81). Catalysed by pseudaminic acid cytidylyltransferase: pseF (N149_1274).

Reaction sequence 3:
1. Sedoheptulose 7-phosphate <=> D-glycero-beta-D-manno-Heptose 7-phosphate (R05645, EC 5.3.1.28). Catalysed by D-sedoheptulose 7-phosphate isomerase: gmhA (N149_1094).
2. D-glycero-beta-D-manno-Heptose 7-phosphate => D-glycero-beta-D-manno-Heptose 1,7-bisphosphate. ATP + D-glycero-beta-D-manno-Heptose 7-phosphate <=> ADP + D-glycero-beta-D-manno-Heptose 1,7-bisphosphate (R05646, EC 2.7.1.167). Catalysed by D-beta-D-heptose 7-phosphate kinase / D-beta-D-heptose 1-phosphate adenosyltransferase: rfaE1 (N149_1095).
3. D-glycero-beta-D-manno-Heptose 1,7-bisphosphate => D-glycero-beta-D-manno-Heptose 1-phosphate. D-glycero-beta-D-manno-Heptose 1,7-bisphosphate + H2O <=> D-glycero-beta-D-manno-Heptose 1-phosphate + Orthophosphate (R05647, EC 3.1.3.82). Catalysed by D-glycero-D-manno-heptose 1,7-bisphosphate phosphatase: gmhB (N149_1097).
4. D-glycero-beta-D-manno-Heptose 1-phosphate => ADP-D-glycero-beta-D-manno-heptose. ATP + D-glycero-beta-D-manno-Heptose 1-phosphate <=> Diphosphate + ADP-D-glycero-beta-D-manno-heptose (R05644, EC 2.7.7.70). Catalysed by D-beta-D-heptose 7-phosphate kinase / D-beta-D-heptose 1-phosphate adenosyltransferase: rfaE1.
5. ADP-D-glycero-beta-D-manno-heptose <=> ADP-L-glycero-beta-D-manno-heptose (R05176, EC 5.1.3.20). Catalysed by ADP-L-glycero-D-manno-heptose 6-epimerase: rfaD (N149_1096).

Reaction sequence 4:
1. D-Ribulose 5-phosphate => D-Arabinose 5-phosphate. D-Arabinose 5-phosphate <=> D-Ribulose 5-phosphate (R01530, EC 5.3.1.13). Catalysed by arabinose-5-phosphate isomerase: N149_1393.
2. D-Arabinose 5-phosphate => 3-Deoxy-D-manno-octulosonate 8-phosphate. 3-Deoxy-D-manno-octulosonate 8-phosphate + Orthophosphate <=> Phosphoenolpyruvate + D-Arabinose 5-phosphate + H2O (R03254, EC 2.5.1.55). Catalysed by 2-dehydro-3-deoxyphosphooctonate aldolase (KDO 8-P synthase): kdsA (N149_0381).
3. 3-Deoxy-D-manno-octulosonate 8-phosphate => 3-Deoxy-D-manno-octulosonate. 3-Deoxy-D-manno-octulosonate 8-phosphate + H2O <=> 3-Deoxy-D-manno-octulosonate + Orthophosphate (R03350, EC 3.1.3.45). Catalysed by 3-deoxy-D-manno-octulosonate 8-phosphate phosphatase (KDO 8-P phosphatase): N149_0617.
4. 3-Deoxy-D-manno-octulosonate => CMP-3-deoxy-D-manno-octulosonate. CTP + 3-Deoxy-D-manno-octulosonate <=> Diphosphate + CMP-3-deoxy-D-manno-octulosonate (R03351, EC 2.7.7.38). Catalysed by 3-deoxy-manno-octulosonate cytidylyltransferase (CMP-KDO synthetase): kdsB (N149_0755).

Reaction sequence 5:
1. D-Glucose 1-phosphate => dTDP-glucose. dTTP + D-Glucose 1-phosphate <=> Diphosphate + dTDP-glucose (R02328, EC 2.7.7.24). Catalysed by glucose-1-phosphate thymidylyltransferase: rfbA (N149_1392).
2. dTDP-glucose => dTDP-4-oxo-6-deoxy-D-glucose. dTDP-glucose <=> dTDP-4-oxo-6-deoxy-D-glucose + H2O (R06513, EC 4.2.1.46). Catalysed by dTDP-glucose 4,6-dehydratase: rfbB (N149_1389).
3. dTDP-4-oxo-6-deoxy-D-glucose <=> dTDP-4-dehydro-beta-L-rhamnose (R06514, EC 5.1.3.13). Catalysed by dTDP-4-dehydrorhamnose 3,5-epimerase: rfbC (N149_1391).
4. dTDP-4-dehydro-beta-L-rhamnose => dTDP-L-rhamnose. dTDP-L-rhamnose + NADP+ <=> dTDP-4-dehydro-beta-L-rhamnose + NADPH + H+ (R02777, EC 1.1.1.133). Catalysed by dTDP-4-dehydrorhamnose reductase: rfbD (N149_1390).

Reaction sequence 6:
1. GDP-mannose => GDP-4-dehydro-6-deoxy-D-mannose. GDP-mannose <=> GDP-4-dehydro-6-deoxy-D-mannose + H2O (R00888, EC 4.2.1.47). Catalysed by GDPmannose 4,6-dehydratase: gmd (N149_1089).
2. GDP-4-dehydro-6-deoxy-D-mannose => GDP-4-dehydro-3,6-dideoxy-alpha-D-mannose. GDP-4-dehydro-6-deoxy-D-mannose + L-Glutamate <=> GDP-4-dehydro-3,6-dideoxy-alpha-D-mannose + 2-Oxoglutarate + Ammonia (R11409, EC 4.2.1.168). Catalysed by GDP-4-dehydro-6-deoxy-alpha-D-mannose 3-dehydratase: N149_1087.
3. GDP-4-dehydro-3,6-dideoxy-alpha-D-mannose => GDP-beta-L-colitose. GDP-beta-L-colitose + NAD+ <=> GDP-4-dehydro-3,6-dideoxy-alpha-D-mannose + NADH + H+ (R10420, EC 1.1.1.356). Catalysed by GDP-L-colitose synthase: N149_1088. Alternatively: GDP-beta-L-colitose + NADP+ <=> GDP-4-dehydro-3,6-dideoxy-alpha-D-mannose + NADPH + H+ (R10421, EC 1.1.1.356). Catalysed by GDP-L-colitose synthase: N149_1088.

Reaction sequence 7:
1. UDP-N-acetyl-alpha-D-glucosamine => UDP-2-acetamido-4-dehydro-2,6-dideoxyglucose. UDP-N-acetyl-alpha-D-glucosamine <=> UDP-2-acetamido-4-dehydro-2,6-dideoxyglucose + H2O (R10266, EC 4.2.1.135). Catalysed by UDP-N-acetylglucosamine 4,6-dehydratase: pglF (N149_1062).
2. UDP-2-acetamido-4-dehydro-2,6-dideoxyglucose => UDP-2-acetamido-4-amino-2,4,6-trideoxy-alpha-D-glucose. UDP-2-acetamido-4-amino-2,4,6-trideoxy-alpha-D-glucose + 2-Oxoglutarate <=> UDP-2-acetamido-4-dehydro-2,6-dideoxyglucose + L-Glutamate (R04529, EC 2.6.1.34). Catalysed by UDP-N-acetylbacillosamine transaminase: pglE (N149_1063).
3. UDP-2-acetamido-4-amino-2,4,6-trideoxy-alpha-D-glucose => UDP-N,N'-diacetylbacillosamine. UDP-2-acetamido-4-amino-2,4,6-trideoxy-alpha-D-glucose + Acetyl-CoA <=> UDP-N,N'-diacetylbacillosamine + CoA (R10099, EC 2.3.1.203). Catalysed by UDP-N-acetylbacillosamine N-acetyltransferase: pglD (N149_1064).

Reaction sequence 8:
1. UDP-N,N'-diacetylbacillosamine => 2,4-Diacetamido-2,4,6-trideoxy-D-mannopyranose. UDP-N,N'-diacetylbacillosamine + H2O <=> UDP + 2,4-Diacetamido-2,4,6-trideoxy-D-mannopyranose (R10187, EC 3.2.1.184). Catalysed by GDP/UDP-N,N'-diacetylbacillosamine 2-epimerase (hydrolysing): legG (N149_1291).
2. 2,4-Diacetamido-2,4,6-trideoxy-D-mannopyranose => N,N'-Diacetyllegionaminate. 2,4-Diacetamido-2,4,6-trideoxy-D-mannopyranose + Phosphoenolpyruvate + H2O <=> N,N'-Diacetyllegionaminate + Orthophosphate (R10304, EC 2.5.1.101). Catalysed by N,N'-diacetyllegionaminate synthase: legI (N149_1290).
3. N,N'-Diacetyllegionaminate => CMP-N,N'-diacetyllegionaminate. CTP + N,N'-Diacetyllegionaminate <=> CMP-N,N'-diacetyllegionaminate + Diphosphate (R10182, EC 2.7.7.82). Catalysed by CMP-N,N'-diacetyllegionaminic acid synthase: legF (N149_1294).

Reaction sequence 9 (genes listed for only part of it):
1. D-Glucose 1-phosphate => CDP-glucose. CTP + D-Glucose 1-phosphate <=> Diphosphate + CDP-glucose (R00956, EC 2.7.7.33). Catalysed by glucose-1-phosphate cytidylyltransferase: rfbF (N149_1084).
2. CDP-glucose => CDP-4-dehydro-6-deoxy-D-glucose. CDP-glucose <=> CDP-4-dehydro-6-deoxy-D-glucose + H2O (R02426, EC 4.2.1.45). Catalysed by CDP-glucose 4,6-dehydratase: rfbG (N149_1083).
3. CDP-4-dehydro-6-deoxy-D-glucose => CDP-4-dehydro-3,6-dideoxy-D-glucose. CDP-4-dehydro-3,6-dideoxy-D-glucose + NAD+ + H2O <=> CDP-4-dehydro-6-deoxy-D-glucose + NADH + H+ (R03391, EC 1.17.1.1). Catalysed by CDP-4-dehydro-6-deoxyglucose reductase, E1: rfbH (N149_1080), N149_1087. Alternatively: CDP-4-dehydro-3,6-dideoxy-D-glucose + NADP+ + H2O <=> CDP-4-dehydro-6-deoxy-D-glucose + NADPH + H+ (R03392, EC 1.17.1.1). Catalysed by CDP-4-dehydro-6-deoxyglucose reductase, E1: rfbH, N149_1087.
4. CDP-4-dehydro-3,6-dideoxy-D-glucose => CDP-abequose. Reaction R08711. No gene is listed for this step.

Reaction sequence 10 (genes listed for only part of it):
1. D-Fructose 6-phosphate <=> D-Mannose 6-phosphate. Reaction R00772. No gene is listed for this step.
2. D-Mannose 6-phosphate <=> D-Mannose 1-phosphate (R01818, EC 5.4.2.8). Catalysed by phosphomannomutase / phosphoglucomutase: N149_1368.
3. D-Mannose 1-phosphate => GDP-mannose. GTP + D-Mannose 1-phosphate <=> Diphosphate + GDP-mannose (R00885, EC 2.7.7.13). Catalysed by mannose-1-phosphate guanylyltransferase: N149_1090.
4. GDP-mannose => GDP-4-dehydro-6-deoxy-D-mannose. Reaction R00888 (gmd), as in step 1 of reaction sequence 6.
5. GDP-4-dehydro-6-deoxy-D-mannose => GDP-4-amino-4,6-dideoxy-alpha-D-mannose. Reaction R10460. No gene is listed for this step.

Reaction sequence 11 (genes listed for only part of it):
1. alpha-D-Glucose => alpha-D-Glucose 6-phosphate. Reaction R01786 or R02189. No gene is listed for this step.
2. alpha-D-Glucose 6-phosphate => D-Glucose 1-phosphate. D-Glucose 1-phosphate <=> alpha-D-Glucose 6-phosphate (R00959, EC 5.4.2.2). Catalysed by phosphomannomutase / phosphoglucomutase: N149_1368.
3. D-Glucose 1-phosphate => UDP-glucose. UTP + D-Glucose 1-phosphate <=> Diphosphate + UDP-glucose (R00289, EC 2.7.7.9). Catalysed by UTP--glucose-1-phosphate uridylyltransferase: galU (N149_1480).

Reaction sequence 12 (genes listed for only part of it):
1. Sedoheptulose 7-phosphate <=> D-glycero-alpha-D-manno-Heptose 7-phosphate (R09769, EC 5.3.1.28). Catalysed by D-sedoheptulose 7-phosphate isomerase: gmhA.
2. D-glycero-alpha-D-manno-Heptose 7-phosphate => D-glycero-alpha-D-manno-Heptose 1,7-bisphosphate. Reaction R09770. No gene is listed for this step.
3. D-glycero-alpha-D-manno-Heptose 1,7-bisphosphate => D-glycero-alpha-D-manno-Heptose 1-phosphate. D-glycero-alpha-D-manno-Heptose 1,7-bisphosphate + H2O <=> D-glycero-alpha-D-manno-Heptose 1-phosphate + Orthophosphate (R09771, EC 3.1.3.83). Catalysed by D-glycero-D-manno-heptose 1,7-bisphosphate phosphatase: gmhB.
4. D-glycero-alpha-D-manno-Heptose 1-phosphate => GDP-D-glycero-alpha-D-manno-heptose. Reaction R09772. No gene is listed for this step.

Further reactions:
  UDP-2-acetamido-2-deoxy-alpha-D-ribo-hex-3-uluronate => UDP-2-acetamido-3-amino-2,3-dideoxy-alpha-D-glucuronate. UDP-2-acetamido-2-deoxy-alpha-D-ribo-hex-3-uluronate + L-Glutamate <=> UDP-2-acetamido-3-amino-2,3-dideoxy-alpha-D-glucuronate + 2-Oxoglutarate (R10141, EC 2.6.1.98). Catalysed by UDP-2-acetamido-2-deoxy-ribo-hexuluronate aminotransferase: N149_0497.
  GDP-4-dehydro-6-deoxy-D-mannose => GDP-L-fucose. GDP-L-fucose + NADP+ <=> GDP-4-dehydro-6-deoxy-D-mannose + NADPH + H+ (R05692, EC 1.1.1.271). Catalysed by GDP-L-fucose synthase: N149_1088.
  UDP-glucose <=> UDP-alpha-D-galactose (R00291, EC 5.1.3.2). Catalysed by UDP-glucose 4-epimerase: galE (N149_1072), N149_1081.
  alpha-D-Glucose 6-phosphate <=> D-Fructose 6-phosphate (R13199, EC 5.3.1.9). Catalysed by glucose-6-phosphate isomerase: N149_1479.

This pathway is Biosynthesis of nucleotide sugars - Campylobacter coli 15-537360.
KEGG pathway ccq01250
Class: Pathway map

Modules complete in this genome:
  CMP-KDO biosynthesis, ribulose-5P => CMP-KDO (M00063)
  ADP-LDmanHep biosynthesis, sedoheptulose-7P => ADP-LDmanHep (M00064)
  dTDP-L-Rha biosynthesis, Glc-1P => dTDP-L-Rha (M00793)
  UDP-GlcNAc biosynthesis, prokaryotes, Fru-6P => UDP-GlcNAc (M00909)
  UDP-MurNAc biosynthesis, Fru-6P => UDP-MurNAc (M00995)
  GDP-L-Fuc biosynthesis, GDP-Man => GDP-L-Fuc (M01016)
  GDP-L-Col biosynthesis, GDP-Man => GDP-L-Col (M01017)
  CMP-Pse5Ac7Ac biosynthesis, UDP-GlcNAc => CMP-Pse5Ac7Ac (M01007)
  UDP-BacNAc4NAc biosynthesis, UDP-GlcNAc => UDP-BacNAc4NAc (M01010)
  CMP-Leg5Ac7Ac biosynthesis, UDP-BacNAc4NAc => CMP-Leg5Ac7Ac (M01011)
